One subsystem of 267212.13 (emmamglass/ProbioticsAndWomensHealth), a genome-scale metabolic model of Neisseria bacilliformis: 9 reactions and 11 genes.
The model file names no subsystems; reactions are grouped by the subsystem or pathway that their identifiers have in BiGG, VMH, KEGG or MetaCyc, so a group may be only a fragment of its pathway.
Identifiers like nmw:NMAA_0088 are KEGG genes, often of other species, which seem to stand in for this genome's matching genes.

- Glycine => Iminoglycine + 2 H+ in the cytosol. glycine oxidase (EC 1.4.3.19), encoded by nmw:NMAA_0088.
- Pyruvate + H+ + Glyceraldehyde3-phosphate => CO2 + 1-deoxy-D-xylulose5-phosphate in the cytosol. 1-Deoxy-D-Xylulose-5-Phosphate Synthase (EC 2.2.1.7), encoded by nek:CGZ77_02135.
- Toxopyrimidine + 4-Methyl-5--2-hydroxyethyl-thiazole => H2O + Thiamin in the cytosol. Thiamin Hydrolase (EC 3.5.99.2), encoded by lmir:NCTC12852_02440 or naq:D0T90_09270.
- ATP + Toxopyrimidine <=> ADP + H+ + 4-Amino-5-phosphomethyl-2-methylpyrimidine in the cytosol. Hydroxymethylpyrimidine Kinase (Phosphorylating) (EC 2.7.1.49), encoded by nel:NELON_03730.
- 4-Amino-5-phosphomethyl-2-methylpyrimidine + ATP <=> ADP + 4-Amino-2-methyl-5-diphosphomethylpyrimidine in the cytosol. Hydroxymethylpyrimidine Phosphokinase (EC 2.7.4.7), encoded by nel:NELON_03730.
- 4-Methyl-5--2-phosphoethyl-thiazole + 4-Amino-2-methyl-5-diphosphomethylpyrimidine + H+ <=> PPi + Thiamine phosphate in the cytosol. Tmp-Ppase (EC 2.5.1.3), encoded by nmq:NMBM04240196_2011.
- Thiamine phosphate + ATP => TPP + ADP in the cytosol. ATP:thiamin-phosphate phosphotransferase (EC 2.7.4.16), encoded by nek:CGZ77_00885 or dvn:HQ394_00345.
- H2O + TPP <=> Phosphate + H+ + Thiamine phosphate in the cytosol. Thiamin Diphosphate Phosphohydrolase (EC 3.6.1.15), encoded by nek:CGZ77_05550 or stha:NCTC11429_00211 or psuu:Psuf_007680.
- H2O + Thiamine phosphate => Thiamin + Phosphate + H+ in the cytosol. Rxnqt-4191.D (EC 3.1.3.-, 3.1.3.100, 3.1.3.2), encoded by nek:CGZ77_05550 or stha:NCTC11429_00211 or psuu:Psuf_007680.

Subsystem: Thiamine metabolism